HT29 (SysBioChalmers/EnzymeConstrained_humanModels): Protein assembly
Organism: Homo sapiens
9 reactions and 5 genes.

1. HMR_5151
   1827 ATP + 13 glycyl-tRNA(gly) + 1828 H2O + 63 L-alanyl-tRNA(ala) + 27 L-arginyl-tRNA(arg) + 17 L-asparaginyl-tRNA(asn) + 36 L-aspartyl-tRNA(asp) + 35 L-cysteinyl-tRNA(cys) + 20 L-glutaminyl-tRNA(gln) + 62 L-glutamyl-tRNA(glu) + 16 L-histidyl-tRNA(his) + 9 L-isoleucyl-tRNA(ile) + 64 L-leucyl-tRNA(leu) + 60 L-lysyl-tRNA(lys) + 7 L-methionyl-tRNA(met) + 35 L-phenylalanyl-tRNA(phe) + 24 L-prolyl-tRNA(pro) + 28 L-seryl-tRNA(ser) + 29 L-threonyl-tRNA(thr) + 2 L-tryptophanyl-tRNA(trp) + 19 L-tyrosyl-tRNA(tyr) + 43 L-valyl-tRNA(val) → 1827 ADP + albumin + 2425 H+ + 1827 Pi + 63 tRNA(ala) + 27 tRNA(arg) + 17 tRNA(asn) + 36 tRNA(asp) + 35 tRNA(cys) + 20 tRNA(gln) + 62 tRNA(glu) + 13 tRNA(gly) + 16 tRNA(his) + 9 tRNA(ile) + 64 tRNA(leu) + 60 tRNA(lys) + 7 tRNA(met) + 35 tRNA(phe) + 24 tRNA(pro) + 28 tRNA(ser) + 29 tRNA(thr) + 2 tRNA(trp) + 19 tRNA(tyr) + 43 tRNA(val)  (cytosol)
   Genes: ALB

2. HMR_5153
   1254 ATP + 24 glycyl-tRNA(gly) + 1255 H2O + 26 L-alanyl-tRNA(ala) + 7 L-arginyl-tRNA(arg) + 19 L-asparaginyl-tRNA(asn) + 24 L-aspartyl-tRNA(asp) + 3 L-cysteinyl-tRNA(cys) + 18 L-glutaminyl-tRNA(gln) + 32 L-glutamyl-tRNA(glu) + 13 L-histidyl-tRNA(his) + 20 L-isoleucyl-tRNA(ile) + 51 L-leucyl-tRNA(leu) + 34 L-lysyl-tRNA(lys) + 10 L-methionyl-tRNA(met) + 27 L-phenylalanyl-tRNA(phe) + 19 L-prolyl-tRNA(pro) + 25 L-seryl-tRNA(ser) + 30 L-threonyl-tRNA(thr) + 3 L-tryptophanyl-tRNA(trp) + 6 L-tyrosyl-tRNA(tyr) + 27 L-valyl-tRNA(val) → 1254 ADP + antitrypsin + 1657 H+ + 1254 Pi + 26 tRNA(ala) + 7 tRNA(arg) + 19 tRNA(asn) + 24 tRNA(asp) + 3 tRNA(cys) + 18 tRNA(gln) + 32 tRNA(glu) + 24 tRNA(gly) + 13 tRNA(his) + 20 tRNA(ile) + 51 tRNA(leu) + 34 tRNA(lys) + 10 tRNA(met) + 27 tRNA(phe) + 19 tRNA(pro) + 25 tRNA(ser) + 30 tRNA(thr) + 3 tRNA(trp) + 6 tRNA(tyr) + 27 tRNA(val)  (cytosol)
   Genes: SERPINA1

3. HMR_5155
   372 ATP + 6 glycyl-tRNA(gly) + 373 H2O + 11 L-alanyl-tRNA(ala) + 9 L-arginyl-tRNA(arg) + L-asparaginyl-tRNA(asn) + 8 L-aspartyl-tRNA(asp) + 2 L-cysteinyl-tRNA(cys) + 7 L-glutaminyl-tRNA(gln) + 5 L-glutamyl-tRNA(glu) + L-histidyl-tRNA(his) + 4 L-isoleucyl-tRNA(ile) + 20 L-leucyl-tRNA(leu) + 4 L-lysyl-tRNA(lys) + 5 L-methionyl-tRNA(met) + 3 L-phenylalanyl-tRNA(phe) + 9 L-prolyl-tRNA(pro) + 8 L-seryl-tRNA(ser) + 6 L-threonyl-tRNA(thr) + 4 L-tyrosyl-tRNA(tyr) + 11 L-valyl-tRNA(val) → 372 ADP + apo-[ACP] + 496 H+ + 372 Pi + 11 tRNA(ala) + 9 tRNA(arg) + tRNA(asn) + 8 tRNA(asp) + 2 tRNA(cys) + 7 tRNA(gln) + 5 tRNA(glu) + 6 tRNA(gly) + tRNA(his) + 4 tRNA(ile) + 20 tRNA(leu) + 4 tRNA(lys) + 5 tRNA(met) + 3 tRNA(phe) + 9 tRNA(pro) + 8 tRNA(ser) + 6 tRNA(thr) + 4 tRNA(tyr) + 11 tRNA(val)  (cytosol)

4. HMR_5156
   261 ATP + 3 glycyl-tRNA(gly) + 262 H2O + 3 L-alanyl-tRNA(ala) + L-arginyl-tRNA(arg) + L-asparaginyl-tRNA(asn) + 13 L-aspartyl-tRNA(asp) + L-cysteinyl-tRNA(cys) + 3 L-glutaminyl-tRNA(gln) + 9 L-glutamyl-tRNA(glu) + L-histidyl-tRNA(his) + 8 L-isoleucyl-tRNA(ile) + 10 L-leucyl-tRNA(leu) + 7 L-lysyl-tRNA(lys) + 5 L-methionyl-tRNA(met) + 3 L-phenylalanyl-tRNA(phe) + 5 L-prolyl-tRNA(pro) + 3 L-seryl-tRNA(ser) + L-threonyl-tRNA(thr) + 4 L-tyrosyl-tRNA(tyr) + 6 L-valyl-tRNA(val) → 261 ADP + 334 H+ + mitoApo-[ACP] + 261 Pi + 3 tRNA(ala) + tRNA(arg) + tRNA(asn) + 13 tRNA(asp) + tRNA(cys) + 3 tRNA(gln) + 9 tRNA(glu) + 3 tRNA(gly) + tRNA(his) + 8 tRNA(ile) + 10 tRNA(leu) + 7 tRNA(lys) + 5 tRNA(met) + 3 tRNA(phe) + 5 tRNA(pro) + 3 tRNA(ser) + tRNA(thr) + 4 tRNA(tyr) + 6 tRNA(val)  (cytosol)

5. HMR_5157
   249 ATP + 3 glycyl-tRNA(gly) + 250 H2O + 5 L-alanyl-tRNA(ala) + 4 L-arginyl-tRNA(arg) + L-asparaginyl-tRNA(asn) + 4 L-aspartyl-tRNA(asp) + 3 L-glutaminyl-tRNA(gln) + 8 L-glutamyl-tRNA(glu) + 4 L-isoleucyl-tRNA(ile) + 12 L-leucyl-tRNA(leu) + 9 L-lysyl-tRNA(lys) + 2 L-methionyl-tRNA(met) + 4 L-phenylalanyl-tRNA(phe) + 4 L-prolyl-tRNA(pro) + 9 L-seryl-tRNA(ser) + 3 L-threonyl-tRNA(thr) + L-tryptophanyl-tRNA(trp) + 7 L-valyl-tRNA(val) → 249 ADP + apoC1 + 333 H+ + 249 Pi + 5 tRNA(ala) + 4 tRNA(arg) + tRNA(asn) + 4 tRNA(asp) + 3 tRNA(gln) + 8 tRNA(glu) + 3 tRNA(gly) + 4 tRNA(ile) + 12 tRNA(leu) + 9 tRNA(lys) + 2 tRNA(met) + 4 tRNA(phe) + 4 tRNA(pro) + 9 tRNA(ser) + 3 tRNA(thr) + tRNA(trp) + 7 tRNA(val)  (cytosol)
   Genes: APOC1

6. HMR_5164
   2094 ATP + 52 glycyl-tRNA(gly) + 2095 H2O + 61 L-alanyl-tRNA(ala) + 27 L-arginyl-tRNA(arg) + 34 L-asparaginyl-tRNA(asn) + 45 L-aspartyl-tRNA(asp) + 40 L-cysteinyl-tRNA(cys) + 17 L-glutaminyl-tRNA(gln) + 42 L-glutamyl-tRNA(glu) + 19 L-histidyl-tRNA(his) + 15 L-isoleucyl-tRNA(ile) + 65 L-leucyl-tRNA(leu) + 58 L-lysyl-tRNA(lys) + 10 L-methionyl-tRNA(met) + 28 L-phenylalanyl-tRNA(phe) + 32 L-prolyl-tRNA(pro) + 41 L-seryl-tRNA(ser) + 30 L-threonyl-tRNA(thr) + 8 L-tryptophanyl-tRNA(trp) + 26 L-tyrosyl-tRNA(tyr) + 48 L-valyl-tRNA(val) → m00186c + 2094 ADP + 2790 H+ + 2094 Pi + 61 tRNA(ala) + 27 tRNA(arg) + 34 tRNA(asn) + 45 tRNA(asp) + 40 tRNA(cys) + 17 tRNA(gln) + 42 tRNA(glu) + 52 tRNA(gly) + 19 tRNA(his) + 15 tRNA(ile) + 65 tRNA(leu) + 58 tRNA(lys) + 10 tRNA(met) + 28 tRNA(phe) + 32 tRNA(pro) + 41 tRNA(ser) + 30 tRNA(thr) + 8 tRNA(trp) + 26 tRNA(tyr) + 48 tRNA(val)  (cytosol)
   Genes: TFRC

7. HMR_5166, EC 3.4.24.19
   801 ATP + 11 glycyl-tRNA(gly) + 802 H2O + 23 L-alanyl-tRNA(ala) + 17 L-arginyl-tRNA(arg) + 5 L-asparaginyl-tRNA(asn) + 16 L-aspartyl-tRNA(asp) + 19 L-glutaminyl-tRNA(gln) + 30 L-glutamyl-tRNA(glu) + 6 L-histidyl-tRNA(his) + 41 L-leucyl-tRNA(leu) + 22 L-lysyl-tRNA(lys) + 4 L-methionyl-tRNA(met) + 8 L-phenylalanyl-tRNA(phe) + 10 L-prolyl-tRNA(pro) + 16 L-seryl-tRNA(ser) + 12 L-threonyl-tRNA(thr) + 5 L-tryptophanyl-tRNA(trp) + 7 L-tyrosyl-tRNA(tyr) + 15 L-valyl-tRNA(val) → 801 ADP + apoA1 + 1061 H+ + 801 Pi + 23 tRNA(ala) + 17 tRNA(arg) + 5 tRNA(asn) + 16 tRNA(asp) + 19 tRNA(gln) + 30 tRNA(glu) + 11 tRNA(gly) + 6 tRNA(his) + 41 tRNA(leu) + 22 tRNA(lys) + 4 tRNA(met) + 8 tRNA(phe) + 10 tRNA(pro) + 16 tRNA(ser) + 12 tRNA(thr) + 5 tRNA(trp) + 7 tRNA(tyr) + 15 tRNA(val)  (cytosol)
   Genes: BMP1

8. HMR_5169
   855 ATP + 21 glycyl-tRNA(gly) + 856 H2O + 21 L-alanyl-tRNA(ala) + 20 L-arginyl-tRNA(arg) + 11 L-asparaginyl-tRNA(asn) + 10 L-aspartyl-tRNA(asp) + 5 L-cysteinyl-tRNA(cys) + 17 L-glutaminyl-tRNA(gln) + 22 L-glutamyl-tRNA(glu) + 6 L-histidyl-tRNA(his) + 10 L-isoleucyl-tRNA(ile) + 31 L-leucyl-tRNA(leu) + 19 L-lysyl-tRNA(lys) + 12 L-methionyl-tRNA(met) + 6 L-phenylalanyl-tRNA(phe) + 12 L-prolyl-tRNA(pro) + 20 L-seryl-tRNA(ser) + 12 L-threonyl-tRNA(thr) + 5 L-tryptophanyl-tRNA(trp) + 4 L-tyrosyl-tRNA(tyr) + 21 L-valyl-tRNA(val) → 855 ADP + 1147 H+ + 855 Pi + STAR + 21 tRNA(ala) + 20 tRNA(arg) + 11 tRNA(asn) + 10 tRNA(asp) + 5 tRNA(cys) + 17 tRNA(gln) + 22 tRNA(glu) + 21 tRNA(gly) + 6 tRNA(his) + 10 tRNA(ile) + 31 tRNA(leu) + 19 tRNA(lys) + 12 tRNA(met) + 6 tRNA(phe) + 12 tRNA(pro) + 20 tRNA(ser) + 12 tRNA(thr) + 5 tRNA(trp) + 4 tRNA(tyr) + 21 tRNA(val)  (cytosol)

9. PROTEIN BS (PROTEIN_BS)
   0.6 alanine + 0.377 arginine + 0.2881 asparagine + 0.359 aspartate + 0.145 cysteine + 0.386 glutamate + 0.322 glutamine + 0.538 glycine + 0.143 histidine + 0.324 isoleucine + 0.564 leucine + 0.57 lysine + 0.138 methionine + 0.219 phenylalanine + 0.313 proline + 0.43 serine + 0.386 threonine + 0.044 tryptophan + 0.182 tyrosine + 0.416 valine → [protein]  (cytosol)